One subsystem of B22L (wtscott31/megasphaera-mjr8396c-gem), a genome-scale metabolic model of an organism or community that the file does not name: 20 reactions and 5 genes.

1. Ethanol:NAD+ oxidoreductase, EC 1.1.1.1
   NAD + Ethanol ⇌ H+ + NADH + Acetaldehyde  (cytosol)
   Genes: NZ_CP007443_1_328 or NZ_CP007443_1_411

2. acetaldehyde:NAD+ oxidoreductase (CoA-acetylating), EC 1.2.1.10
   NAD + CoA + Acetaldehyde ⇌ H+ + NADH + Acetyl-CoA  (cytosol)
   Genes: NZ_CP007443_1_328

3. Glycerol:NAD+ oxidoreductase, EC 1.1.1.1
   NAD + Glycerol ⇌ H+ + NADH + D-Glyceraldehyde  (cytosol)
   Genes: NZ_CP007443_1_1222 or NZ_CP007443_1_1645 or NZ_CP007443_1_328 or NZ_CP007443_1_411 or NZ_CP007443_1_935

4. butanal:NAD+ oxidoreductase (CoA-acylating), EC 1.2.1.10
   NAD + CoA + Butanal ⇌ H+ + NADH + Butyryl-CoA  (cytosol)
   Genes: NZ_CP007443_1_328

5. Retinol:NAD+ oxidoreductase, EC 1.1.1.1
   NAD + Retinol ⇌ H+ + NADH + Retinal  (cytosol)
   Genes: NZ_CP007443_1_328 or NZ_CP007443_1_411

6. (R)-Mevalonate:NAD+ oxidoreductase, EC 1.1.1.1
   NADH + Mevaldate → NAD + Mevalonic acid  (cytosol)
   Genes: NZ_CP007443_1_328 or NZ_CP007443_1_411

7. Propane-1,3-diol:NAD+ 1-oxidoreductase, EC 1.1.1.1
   H+ + NADH + Propanal ⇌ NAD + Optal  (cytosol)
   Genes: NZ_CP007443_1_328 or NZ_CP007443_1_411

8. Phenylethylalcohol:NAD+ oxidoreductase, EC 1.1.1.1
   NAD + 2-phenylethanol ⇌ H+ + NADH + alpha-Tolualdehyde  (cytosol)
   Genes: NZ_CP007443_1_328 or NZ_CP007443_1_411

9. 4-Hydroxyphenylethanol:NAD+ oxidoreductase, EC 1.1.1.1
   NAD + Tyrosol ⇌ H+ + NADH + 4-Hydroxyphenylacetaldehyde  (cytosol)
   Genes: NZ_CP007443_1_328 or NZ_CP007443_1_411

10. rxn03282, EC 1.1.1.1
   NAD + 5beta-Cholestane-3alpha,7alpha,26-triol ⇌ H+ + NADH + 3alpha,7alpha-Dihydroxy-5beta-cholestan-26-al  (cytosol)
   Genes: NZ_CP007443_1_328 or NZ_CP007443_1_411

11. 3,4-Dihydroxyphenylethyleneglycol:NAD+ oxidoreductase, EC 1.1.1.1
   NAD + 3,4-Dihydroxyphenylethyleneglycol ⇌ H+ + NADH + 3,4-Dihydroxymandelaldehyde  (cytosol)
   Genes: NZ_CP007443_1_328 or NZ_CP007443_1_411

12. 3-Methylbutanol:NAD(P) oxidoreductase, EC 1.1.1.1
   NAD + Isoamyl alcohol ⇌ H+ + NADH + 3-Methylbutanal  (cytosol)
   Genes: NZ_CP007443_1_328 or NZ_CP007443_1_411

13. 1-hydroxymethylnaphthalene:NAD+ oxidoreductase, EC 1.1.1.1
   NAD + 1-Naphthalenemethanol ⇌ H+ + NADH + 1-Naphthaldehyde  (cytosol)
   Genes: NZ_CP007443_1_328 or NZ_CP007443_1_411

14. (2-naphthyl)methanol:NAD+ oxidoreductase, EC 1.1.1.1
   NAD + (2-Naphthyl)methanol ⇌ H+ + NADH + 2-Naphthaldehyde  (cytosol)
   Genes: NZ_CP007443_1_328 or NZ_CP007443_1_411

15. Trichloroethanol:NAD+ oxidoreductase, EC 1.1.1.1
   H+ + NADH + Chloral hydrate → H2O + NAD + Trichloroethanol  (cytosol)
   Genes: NZ_CP007443_1_328 or NZ_CP007443_1_411

16. alcophosphamide:NAD+ oxidoreductase, EC 1.1.1.1
   H+ + NADH + Aldophosphamide ⇌ NAD + Alcophosphamide  (cytosol)
   Genes: NZ_CP007443_1_328 or NZ_CP007443_1_411

17. 2-phenyl-1,3-propanediol monocarbamate:NAD+ oxidoreductase, EC 1.1.1.1
   NAD + 2-Phenyl-1,3-propanediol monocarbamate ⇌ H+ + NADH + 3-Carbamoyl-2-phenylpropionaldehyde  (cytosol)
   Genes: NZ_CP007443_1_328 or NZ_CP007443_1_411

18. 4-hydroxy-5-phenyltetrahydro-1,3-oxazin-2-one:NAD+ oxidoreductase, EC 1.1.1.1
   NAD + 4-Hydroxy-5-phenyltetrahydro-1,3-oxazin-2-one ⇌ H+ + NADH + 5-Phenyl-1,3-oxazinane-2,4-dione  (cytosol)
   Genes: NZ_CP007443_1_328 or NZ_CP007443_1_411

19. trans-3-Chloro-2-propene-1-ol:NAD+ oxidoreductase, EC 1.1.1.1
   NAD + trans-3-Chloro-2-propene-1-ol ⇌ H+ + NADH + 3-Chloroallyl aldehyde  (cytosol)
   Genes: NZ_CP007443_1_328 or NZ_CP007443_1_411

20. cis-3-Chloro-2-propene-1-ol:NAD+ oxidoreductase, EC 1.1.1.1
   NAD + cis-3-Chloro-2-propene-1-ol ⇌ H+ + NADH + cis-3-Chloroallyl aldehyde  (cytosol)
   Genes: NZ_CP007443_1_328 or NZ_CP007443_1_411

Genes: NZ_CP007443_1_328, NZ_CP007443_1_411, NZ_CP007443_1_1222, NZ_CP007443_1_1645, NZ_CP007443_1_935

Subsystem: ethanol degradation I